One subsystem of Kavšček2015 - Genome-scale metabolic model of Yarrowia lipolytica (iMK735) (27410/group-assingment-team-10), a genome-scale metabolic model of Yarrowia lipolytica CLIB122: 10 reactions.

1. 6 phospho D glucono 1 5 lactone endoplasmic reticular transport via diffusion
   6 phospho D glucono 1 5 lactone [cytosol] ⇌ 6 phospho D glucono 1 5 lactone [endoplasmic_Reticulum]

2. dolichol phosphate endoplasmic reticular transport via proton symport
   Dolichol phosphate [cytosol] + H [cytosol] ⇌ Dolichol phosphate [endoplasmic_Reticulum] + H [endoplasmic_Reticulum]

3. ergosterol endoplasmic reticular transport
   Ergosterol [endoplasmic_Reticulum] ⇌ Ergosterol [cytosol]

4. Ergosta 5 6 22 24 28 tetraen 3beta ol endoplamic reticular transport
   Ergosta 5 7 22 24 28 tetraen 3beta ol [cytosol] ⇌ Ergosta 5 7 22 24 28 tetraen 3beta ol [endoplasmic_Reticulum]

5. glucose 6 phosphate endoplasmic reticular transport via diffusion
   D Glucose 6 phosphate [cytosol] ⇌ D Glucose 6 phosphate [endoplasmic_Reticulum]

6. H2O endoplasmic reticulum transport
   H2O [cytosol] ⇌ H2O [endoplasmic_Reticulum]

7. mannan endoplasmic reticulum transport via diffusion
   Mannan [cytosol] ⇌ Mannan [endoplasmic_Reticulum]

8. O2 transport endoplasmic reticulum
   O2 [cytosol] ⇌ O2 [endoplasmic_Reticulum]

9. Squalene 2 3 epoxide endoplamic reticular transport
   S Squalene 2 3 epoxide [endoplasmic_Reticulum] ⇌ S Squalene 2 3 epoxide [cytosol]

10. squalene endoplamic reticular transport
   Squalene [cytosol] ⇌ Squalene [endoplasmic_Reticulum]

Subsystem: Transport  Endoplasmic Reticular